One subsystem of MAG1 (Sahak212/metabolic_models), a genome-scale metabolic model of an organism or community that the file does not name: 3 reactions and 2 genes.

- D-Glucose + ADPglucose ⇌ ADP + TRHL in the cytosol. ADP-glucose: D-glucose 1-alpha-D-glucosyltransferase (EC 2.4.1.245), encoded by gnl_Prokka_MAG1_2_18698_17472 or gnl_Prokka_MAG1_2_1507449_1508660.
- beta-D-Glucose + ADPglucose ⇌ ADP + TRHL in the cytosol. ADP-glucose: D-glucose 1-alpha-D-glucosyltransferase (EC 2.4.1.245), encoded by gnl_Prokka_MAG1_2_18698_17472 or gnl_Prokka_MAG1_2_1507449_1508660.
- ADPglucose + ALPHA-D-GLUCOSE ⇌ ADP + TRHL in the cytosol. ADP-glucose: D-glucose 1-alpha-D-glucosyltransferase (EC 2.4.1.245), encoded by gnl_Prokka_MAG1_2_18698_17472 or gnl_Prokka_MAG1_2_1507449_1508660.

Genes: gnl_Prokka_MAG1_2_18698_17472, gnl_Prokka_MAG1_2_1507449_1508660

Subsystem: trehalose biosynthesis VI